Pathway: Phenazine biosynthesis - Methylosinus sp. 3S-1
KEGG pathway myss00405
Organism: Methylosinus sp. 3S-1 (Prokaryotes > Bacteria > Alphaproteobacteria > Methylosinus)
Projected from a reference pathway through KEGG orthologs, so not all of it need apply to this organism.
Only part of this genome's gene assignments is listed here.
Class: Metabolism > Biosynthesis of other secondary metabolites

Reactions:
* Chorismate => Anthranilate. Chorismate + L-Glutamine <=> Anthranilate + Pyruvate + L-Glutamate (R00986, EC 4.1.3.27). Catalysed by anthranilate synthase component I: trpE (Ms3S1_40020).
